One subsystem of Lactobacillus casei LOCK919 (Tjmoutinho/Lactobacillus), a genome-scale metabolic model of Lacticaseibacillus casei LOCK919: 8 reactions and 14 genes.
The model file names no subsystems; reactions are grouped by the subsystem or pathway that their identifiers have in BiGG, VMH, KEGG or MetaCyc, so a group may be only a fragment of its pathway.

- NAD + Sorbitol 6-phosphate <=> NADH + H+ + D-fructose-6-phosphate in the cytosol. D-sorbitol-6-phosphate:NAD 2-oxidoreductase (EC 1.1.1.140), encoded by (1318635_._3_._peg_._313 or 1318635_._3_._peg_._388) or (1318635_._3_._peg_._313 or 1318635_._3_._peg_._388).
- ATP + L-Fucose <=> ADP + H+ + L-Fucose 1-phosphate in the cytosol. ATP:6-deoxy-L-galactose 1-phosphotransferase (EC 2.7.1.52), encoded by 1318635_._3_._peg_._1480.
- ATP + D-Fructose <=> ADP + H+ + D-fructose-1-phosphate in the cytosol. ATP:D-fructose 1-phosphotransferase (EC 2.7.1.3), encoded by 1318635_._3_._peg_._2083.
- ATP + D-fructose-1-phosphate <=> ADP + H+ + D-fructose-1,6-bisphosphate in the cytosol. ATP:D-fructose-1-phosphate 6-phosphotransferase (EC 2.7.1.56), encoded by ((1318635_._3_._peg_._2806 or 1318635_._3_._peg_._312 or 1318635_._3_._peg_._774) and 1318635_._3_._peg_._1480) or 1318635_._3_._peg_._762.
- D-fructose-1-phosphate <=> Glycerone-phosphate + D-Glyceraldehyde in the cytosol. D-Fructose 1-phosphate D-glyceraldehyde-3-phosphate-lyase (EC 4.1.2.13), encoded by 1318635_._3_._peg_._183 or 1318635_._3_._peg_._252 or 1318635_._3_._peg_._525.
- L-Rhamnulose 1-phosphate <=> Glycerone-phosphate + L-Lactaldehyde in the cytosol. L-Rhamnulose-1-phosphate lactaldehyde-lyase (EC 4.1.2.19), encoded by 1318635_._3_._peg_._193.
- ATP + D-Glyceraldehyde <=> ADP + H+ + Glyceraldehyde3-phosphate in the cytosol. ATP:D-glyceraldehyde 3-phosphotransferase (EC 2.7.1.28), encoded by 1318635_._3_._peg_._454.
- D-mannose-6-phosphate <=> D-Mannose1-phosphate in the cytosol. D-Mannose 6-phosphate 1,6-phosphomutase (EC 5.4.2.8), encoded by 1318635_._3_._peg_._1057.

Subsystem: Fructose and mannose metabolism